Tyrosine Biosynthesis (PW327399)

Organism: Yersinia pseudotuberculosis IP 32953
Category: Metabolic
Propagated by homology from PW000806

Description:
Tyrosine is one of the amino acid used in protein synthesis. The tyrosine biosynthesis pathways is connected with the chorismate biosynthesis pathway. Chorismate biosynthesis produce the chorismate, which can further be converted to prephenate by T-protein. Combined with cofactor, NAD, prephenate has been further converted to 4-Hydroxyphenylpyruvic acid by T-protein with generated NADH and carbon dioxide. Tyrosine aminotransferase catalyzes 4-Hydroxyphenylpyruvic acid to tyrosine, and also converts glutamic acid to oxoglutaric acid. Tyrosine will be further catalyzed into various molecules such as 2-iminoacetate, p-Cresol, 5'Deoxyadenosine and L-Methionine; or it will be exported from cell via the lysine exporter.